One subsystem of SRR9219868.asm1 (Gibbons-Lab/2021_microbiome_course_data), a genome-scale metabolic model of an organism or community that the file does not name: 3 reactions and 5 genes.
The model file names no subsystems; reactions are grouped by the subsystem or pathway that their identifiers have in BiGG, VMH, KEGG or MetaCyc, so a group may be only a fragment of its pathway.

reaction | equation | compartment | EC | gene rule | PMID
Cellulose synthase  UDP forming | H2O [cytosol] + 4 UDPglucose [cytosol] → Cellulose (n=4 repeating units) [periplasm] + 4 H+ [cytosol] + 4 UDP [cytosol] | several | - | k141_276_10 and k141_276_12 and k141_276_13 | -
Endo 1 4 D glucanase cellolose | Cellulose (n=4 repeating units) + H2O → 2 Cellobiose | periplasm | - | k141_276_11 | -
Beta glucosidase  periplasmic | Cellobiose + H2O → 2 D-Glucose | periplasm | - | k141_48_17 | -

Genes: k141_48_17, k141_276_11, k141_276_10, k141_276_12, k141_276_13

Subsystem: Cell Envelope Biosynthesis, Cellulose Metabolism